Cardiolipin Biosynthesis CL(i-14:0/i-15:0/a-17:0/24:0) (PW449923)

Organism: Homo sapiens
Category: Metabolic

Summary
Cardiolipin (CL) is an important component of the inner mitochondrial membrane where it constitutes about 20% of the total lipid composition. It is essential for the optimal function of numerous enzymes that are involved in mitochondrial energy metabolism (Wikipedia). Cardiolipin biosynthesis occurs mainly in the mitochondria, but there also exists an alternative synthesis route for CDP-diacylglycerol that takes place in the endoplasmic reticulum. This second route may supplement this pathway. All membrane-localized enzymes are coloured dark green in the image. First, dihydroxyacetone phosphate (or glycerone phosphate) from glycolysis is used by the cytosolic enzyme glycerol-3-phosphate dehydrogenase [NAD(+)] to synthesize sn-glycerol 3-phosphate. Second, the mitochondrial outer membrane enzyme glycerol-3-phosphate acyltransferase esterifies an acyl-group to the sn-1 position of sn-glycerol 3-phosphate to form 1-acyl-sn-glycerol 3-phosphate (lysophosphatidic acid or LPA). Third, the enzyme 1-acyl-sn-glycerol-3-phosphate acyltransferase converts LPA into phosphatidic acid (PA or 1,2-diacyl-sn-glycerol 3-phosphate) by esterifying an acyl-group to the sn-2 position of the glycerol backbone. PA is then transferred to the inner mitochondrial membrane to continue cardiolipin synthesis. Fourth, magnesium-dependent phosphatidate cytidylyltransferase catalyzes the conversion of PA into CDP-diacylglycerol. Fifth, CDP-diacylglycerol--glycerol-3-phosphate 3-phosphatidyltransferase synthesizes phosphatidylglycerophosphate (PGP). Sixth, phosphatidylglycerophosphatase and protein-tyrosine phosphatase dephosphorylates PGP to form phosphatidylglycerol (PG). Last, cardiolipin synthase catalyzes the synthesis of cardiolipin by transferring a phosphatidyl group from a second CDP-diacylglycerol to PG. It requires a divalent metal cation cofactor.

Proteins
Glycerol-3-phosphate dehydrogenase [NAD(+)], cytoplasmic (GPD1, P21695); 1-Acyl-sn-glycerol-3-phosphate acyltransferase epsilon (AGPAT5, Q9NUQ2); Phosphatidate cytidylyltransferase 2 (CDS2, O95674); CDP-diacylglycerol--glycerol-3-phosphate 3-phosphatidyltransferase, mitochondrial (PGS1, Q32NB8); Phosphatidylglycerophosphatase and protein-tyrosine phosphatase 1 (PTPMT1, Q8WUK0); Cardiolipin synthase (CRLS1, Q9UJA2); Glycerol-3-phosphate acyltransferase

Genes in the diagram
GPAM

Metabolites
CDP-DG(i-14:0/i-15:0); Coenzyme A; Cytidine monophosphate; Cytidine triphosphate; Dihydroxyacetone phosphate; Glycerol 3-phosphate; Hydrogen Ion; Isopentadecanoyl-CoA; Isotetradecanoyl-CoA; LysoPA(i-14:0/0:0); NAD; NADH; PA(i-14:0/i-15:0); PG(16:0/16:0); PGP(i-14:0/i-15:0); Phosphate; Pyrophosphate; Water

Reactions among these elements
1. Dihydroxyacetone phosphate + NADH => Glycerol 3-phosphate + NAD; catalysed by Glycerol-3-phosphate dehydrogenase [NAD(+)], cytoplasmic (GPD1)
2. Isotetradecanoyl-CoA + Glycerol 3-phosphate => Coenzyme A + LysoPA(i-14:0/0:0); catalysed by Glycerol-3-phosphate acyltransferase (GPAM)
3. LysoPA(i-14:0/0:0) + Isopentadecanoyl-CoA => PA(i-14:0/i-15:0) + Coenzyme A; catalysed by 1-Acyl-sn-glycerol-3-phosphate acyltransferase epsilon (AGPAT5)
4. Cytidine triphosphate + PA(i-14:0/i-15:0) => Pyrophosphate + CDP-DG(i-14:0/i-15:0); catalysed by Phosphatidate cytidylyltransferase 2 (CDS2)
5. CDP-DG(i-14:0/i-15:0) + Glycerol 3-phosphate => PGP(i-14:0/i-15:0) + Cytidine monophosphate; catalysed by CDP-diacylglycerol--glycerol-3-phosphate 3-phosphatidyltransferase, mitochondrial (PGS1)

References
PMID 16678169, PMID 21173190, PMID 16460752